Lactobacillus rhamnosus strain Lrh16 (Tjmoutinho/Lactobacillus): Carbon fixation in photosynthetic organisms
Organism: Lacticaseibacillus rhamnosus
4 reactions and 6 genes.
The model file names no subsystems; reactions are grouped by the subsystem or pathway that their identifiers have in BiGG, VMH, KEGG or MetaCyc, so a group may be only a fragment of its pathway.

- Sedoheptulose 1,7-bisphosphate <-> Glycerone-phosphate + D-Erythrose4-phosphate in the cytosol. Sedoheptulose 1,7-bisphosphate D-glyceraldehyde-3-phosphate-lyase (EC 4.1.2.-, 4.1.2.13), encoded by 47715_._166_._peg_._1278 or 47715_._166_._peg_._739.
- D-fructose-6-phosphate + Glyceraldehyde3-phosphate <-> D-Xylulose5-phosphate + D-Erythrose4-phosphate in the cytosol. D-Fructose 6-phosphate:D-glyceraldehyde-3-phosphate glycolaldehyde transferase (EC 2.2.1.1), encoded by 47715_._166_._peg_._170 or 47715_._166_._peg_._169.
- H2O + Sedoheptulose 1,7-bisphosphate -> Phosphate + Sedoheptulose7-phosphate in the cytosol. Sedoheptulose 1,7-bisphosphate 1-phosphohydrolase (EC 3.1.3.11, 3.1.3.37), encoded by 47715_._166_._peg_._1103.
- Phosphate + D-fructose-6-phosphate -> H2O + Acetylphosphate + D-Erythrose4-phosphate in the cytosol. D-fructose-6-phosphate D-erythrose-4-phosphate-lyase (adding phosphate; acetyl-phosphate-forming) (EC 4.1.2.22), encoded by 47715_._166_._peg_._1285.

Genes: 47715_._166_._peg_._1278, 47715_._166_._peg_._739, 47715_._166_._peg_._1103, 47715_._166_._peg_._1285, 47715_._166_._peg_._170, 47715_._166_._peg_._169